# Novobiocin biosynthesis - Streptomyces malaysiensis subsp. malaysiensis DSM 4137
KEGG pathway smal00401
Organism: Streptomyces malaysiensis subsp. malaysiensis DSM 4137 (Prokaryotes > Bacteria > Actinomycetota > Streptomyces)
Derived from the reference map by orthology, which does not show that the pathway is active here.
Class: Metabolism > Biosynthesis of other secondary metabolites

Reactions:
* L-Tyrosine <=> 3-(4-Hydroxyphenyl)pyruvate. L-Tyrosine + 2-Oxoglutarate <=> 3-(4-Hydroxyphenyl)pyruvate + L-Glutamate (R00734, EC 2.6.1.1, 2.6.1.9). Catalysed by aspartate aminotransferase: SMALA_6134, SMALA_7927, SMALA_4421; histidinol-phosphate aminotransferase: SMALA_0224, SMALA_1818, SMALA_1987, SMALA_3836.
* Prephenate => 3-(4-Hydroxyphenyl)pyruvate. Prephenate + NAD+ <=> 3-(4-Hydroxyphenyl)pyruvate + CO2 + NADH + H+ (R01728, EC 1.3.1.12). Catalysed by prephenate dehydrogenase: SMALA_1716.
